A KEGG organism pathway
Organism: Erythrobacter sp. KY5 (Prokaryotes > Bacteria > Alphaproteobacteria > Erythrobacter)
Projected from a reference pathway through KEGG orthologs, so not all of it need apply to this organism.
Only part of this genome's gene assignments is listed here.

## Genes
  petA (CD351_01510): ubiquinol-cytochrome c reductase iron-sulfur subunit [K00411; EC 7.1.1.8]
  CD351_08635: decarboxylase [K01581; EC 4.1.1.17]

This pathway is Efferocytosis - Erythrobacter sp. KY5.
KEGG pathway erk04148
Class: Cellular Processes > Transport and catabolism
